androstenedione degradation II (anaerobic) in Lachnobacterium bovis C6A12
Subsystem of Lachnobacterium_bovis_C6A12_[LacbovC6A12_FD]-draft (thh32/MiMiC2), a genome-scale metabolic model of Lachnobacterium bovis C6A12. It holds 37 reactions and 2 genes.

- NAD + (S)-3-Hydroxybutyryl-CoA ⇌ H+ + NADH + Acetoacetyl-CoA in the cytosol. (S)-3-Hydroxybutanoyl-CoA:NAD+ oxidoreductase (EC 1.1.1.35), encoded by scaffold00008_20719_19877.
- NAD + (S)-3-Hydroxyhexadecanoyl-CoA ⇌ H+ + NADH + 3-Oxopalmitoyl-CoA in the cytosol. (S)-3-Hydroxyhexadecanoyl-CoA:NAD+ oxidoreductase (EC 1.1.1.35), encoded by scaffold00008_20719_19877.
- Acetyl-CoA + Myristoyl-CoA ⇌ CoA + 3-Oxopalmitoyl-CoA in the cytosol. myristoyl-CoA:acetylCoA C-myristoyltransferase (EC 2.3.1.16), encoded by scaffold00008_22032_20848.
- NAD + (S)-3-Hydroxydodecanoyl-CoA ⇌ H+ + NADH + 3-Oxododecanoyl-CoA in the cytosol. (S)-3-Hydroxydodecanoyl-CoA:NAD+ oxidoreductase (EC 1.1.1.35), encoded by scaffold00008_20719_19877.
- Acetyl-CoA + Decanoyl-CoA ⇌ CoA + 3-Oxododecanoyl-CoA in the cytosol. Decanoyl-CoA:acetyl-CoA C-acyltransferase (EC 2.3.1.16), encoded by scaffold00008_22032_20848.
- NAD + (S)-Hydroxydecanoyl-CoA ⇌ H+ + NADH + 3-Oxodecanoyl-CoA in the cytosol. (S)-Hydroxydecanoyl-CoA:NAD+ oxidoreductase (EC 1.1.1.35), encoded by scaffold00008_20719_19877.
- Acetyl-CoA + Octanoyl-CoA ⇌ CoA + 3-Oxodecanoyl-CoA in the cytosol. Octanoyl-CoA:acetyl-CoA C-acyltransferase (EC 2.3.1.16), encoded by scaffold00008_22032_20848.
- NAD + (S)-Hydroxyoctanoyl-CoA ⇌ H+ + NADH + 3-Oxooctanoyl-CoA in the cytosol. (S)-Hydroxyoctanoyl-CoA:NAD+ oxidoreductase (EC 1.1.1.35), encoded by scaffold00008_20719_19877.
- Acetyl-CoA + Hexanoyl-CoA ⇌ CoA + 3-Oxooctanoyl-CoA in the cytosol. Hexanoyl-CoA:acetyl-CoA C-acyltransferase (EC 2.3.1.16), encoded by scaffold00008_22032_20848.
- NAD + (S)-Hydroxyhexanoyl-CoA ⇌ H+ + NADH + 3-Oxohexanoyl-CoA in the cytosol. (S)-Hydroxyhexanoyl-CoA:NAD+ oxidoreductase (EC 1.1.1.35), encoded by scaffold00008_20719_19877.
- Acetyl-CoA + Butyryl-CoA ⇌ CoA + 3-Oxohexanoyl-CoA in the cytosol. butanoyl-CoA:acetyl-CoA C-butanoyltransferase (EC 2.3.1.16), encoded by scaffold00008_22032_20848.
- NAD + 3alpha,7alpha,24-Trihydroxy-5beta-cholestanoyl-CoA ⇌ H+ + NADH + 3alpha,7alpha-Dihydroxy-5beta-24-oxocholestanoyl-CoA in the cytosol. 3alpha,7alpha,24-trihydroxy-5beta-cholestanoyl-CoA:NAD+ oxidoreductase (EC 1.1.1.35), encoded by scaffold00008_20719_19877.
- CoA + 3alpha,7alpha-Dihydroxy-5beta-24-oxocholestanoyl-CoA → Propionyl-CoA + Chenodeoxyglycocholoyl-CoA in the cytosol. acetyl-CoA C-acyltransferase, putative / 3-ketoacyl-CoA thiolase, putative (EC 2.3.1.16), encoded by scaffold00008_22032_20848.
- Acetyl-CoA + Propionyl-CoA ⇌ CoA + 2-Methylacetoacetyl-CoA in the cytosol. acetyl-CoA:propanoyl-CoA 2-C-acetyltransferase (EC 2.3.1.16), encoded by scaffold00008_22032_20848.
- NAD + 3alpha,7alpha,12alpha,24-Tetrahydroxy-5beta-cholestanoyl-CoA ⇌ H+ + NADH + 3alpha,7alpha,12alpha-Trihydroxy-5beta-24-oxocholestanoyl-CoA in the cytosol. 3alpha,7alpha,12alpha,24-tetrahydroxy-5beta-cholestanoyl-CoA:NAD+ oxidoreductase (EC 1.1.1.35), encoded by scaffold00008_20719_19877.
- NAD + (24R,25R)-3alpha,7alpha,12alpha,24-Tetrahydroxy-5beta-cholestan-26- oyl-CoA ⇌ H+ + NADH + 3alpha,7alpha,12alpha-Trihydroxy-5beta-24-oxocholestanoyl-CoA in the cytosol. 3alpha,7alpha,12alpha,24-tetrahydroxy-5beta-cholestanoyl-CoA:NAD+ oxidoreductase (EC 1.1.1.35), encoded by scaffold00008_20719_19877.
- CoA + Benzoyl acetyl-CoA ⇌ H+ + Acetyl-CoA + Benzoyl-CoA in the cytosol. rxn03796 (EC 2.3.1.16), encoded by scaffold00008_22032_20848.
- Acetyl-CoA + Acyl-CoA ⇌ CoA + 3-Oxoacyl-CoA in the cytosol. Acyl-CoA:acetyl-CoA C-acyltransferase (EC 2.3.1.16), encoded by scaffold00008_22032_20848.
- NAD + (S)-3-Hydroxyacyl-CoA ⇌ H+ + NADH + 3-Oxoacyl-CoA in the cytosol. (3S)-3-Hydroxyacyl-CoA:NAD+ oxidoreductase (EC 1.1.1.35), encoded by scaffold00008_20719_19877.
- Acetyl-CoA + Lauroyl-CoA ⇌ CoA + 3-Oxotetradecanoyl-CoA in the cytosol. Lauroyl-CoA:acetyl-CoA C-acyltransferase (EC 2.3.1.16), encoded by scaffold00008_22032_20848.
- H+ + NADH + 3-Oxotetradecanoyl-CoA → NAD + (S)-3-Hydroxytetradecanoyl-CoA in the cytosol. (S)-3-Hydroxytetradecanoyl-CoA:NAD+ oxidoreductase (EC 1.1.1.35), encoded by scaffold00008_20719_19877.
- Acetyl-CoA + OPC6-CoA ⇌ CoA + 3-Oxo-OPC8-CoA in the cytosol. rxn07681 (EC 2.3.1.16), encoded by scaffold00008_22032_20848.
- NAD + 3-Hydroxy-OPC8-CoA ⇌ H+ + NADH + 3-Oxo-OPC8-CoA in the cytosol. rxn07680 (EC 1.1.1.35), encoded by scaffold00008_20719_19877.
- Acetyl-CoA + OPC4-CoA ⇌ CoA + 3-Oxo-OPC6-CoA in the cytosol. rxn07685 (EC 2.3.1.16), encoded by scaffold00008_22032_20848.
- NAD + 3-Hydroxy-OPC6-CoA ⇌ H+ + NADH + 3-Oxo-OPC6-CoA in the cytosol. rxn07684 (EC 1.1.1.35), encoded by scaffold00008_20719_19877.
- Acetyl-CoA + (+)-7-Isojasmonic acid CoA ⇌ CoA + 3-Oxo-OPC4-CoA in the cytosol. rxn07689 (EC 2.3.1.16), encoded by scaffold00008_22032_20848.
- NAD + 3-Hydroxy-OPC4-CoA ⇌ H+ + NADH + 3-Oxo-OPC4-CoA in the cytosol. rxn07688 (EC 1.1.1.35), encoded by scaffold00008_20719_19877.
- Acetyl-CoA + (4Z,7Z,10Z,13Z,16Z,19Z)-Docosahexaenoyl-CoA ⇌ CoA + (6Z,9Z,12Z,15Z,18Z,21Z)-3-Oxotetracosahexa-6,9,12,15,18,21-enoyl-CoA in the cytosol. rxn07727 (EC 2.3.1.16), encoded by scaffold00008_22032_20848.
- Acetyl-CoA + (4Z,7Z,10Z,13Z,16Z)-Docosapentaenoyl-CoA ⇌ CoA + (6Z,9Z,12Z,15Z,18Z)-3-Oxotetracosapenta-6,9,12,15,18-enoyl-CoA in the cytosol. rxn07743 (EC 2.3.1.16), encoded by scaffold00008_22032_20848.
- CoA + 7-Methyl-3-oxo-6-octenoyl-CoA ⇌ Acetyl-CoA + 5-Methylhex-4-enoyl-CoA in the cytosol. 7-methyl-3-oxo-6-octenoyl-CoA:acetyl-CoA C-acyltransferase (EC 2.3.1.16), encoded by scaffold00008_22032_20848.
- CoA + 5-Methyl-3-oxo-4-hexenoyl-CoA ⇌ H+ + Acetyl-CoA + Dimethylacryloyl-CoA in the cytosol. 3-methylcrotonyl-CoA:acetyl-CoA C-acyltransferase (EC 2.3.1.16), encoded by scaffold00008_22032_20848.
- NAD + (Hydroxymethylphenyl)succinyl-CoA ⇌ H+ + NADH + Benzoylsuccinyl-CoA in the cytosol. (3S)-3-Hydroxyacyl-CoA:NAD+ oxidoreductase (EC 1.1.1.35), encoded by scaffold00008_20719_19877.
- H+ + NADH + 3-Oxoadipyl-CoA → NAD + (3S)-3-Hydroxyadipyl-CoA in the cytosol. (S)-3-hydroxyacyl-CoA:NAD+ oxidoreductase (EC 1.1.1.157), encoded by scaffold00008_20719_19877.
- NAD + 3-Hydroxy-5-methylhex-4-enoyl-CoA ⇌ H+ + NADH + 5-Methyl-3-oxo-4-hexenoyl-CoA in the cytosol. 3-hydroxy-5-methylhex-4-enoyl-CoA:NAD+ oxidoreductase (EC 1.1.1.35), encoded by scaffold00008_20719_19877.
- NAD + (S)-3-Hydroxyoctadecanoyl-CoA → H+ + NADH + 3-Oxostearoyl-CoA in the cytosol. 3-hydroxyacyl-CoA dehydrogenase (3-oxooctadecanoyl-CoA) (EC 1.1.1.35), encoded by scaffold00008_20719_19877.
- CoA + 3-Oxostearoyl-CoA → H+ + Acetyl-CoA + Palmitoyl-CoA in the cytosol. 3-ketoacyl-CoA thiolase (EC 2.3.1.16), encoded by scaffold00008_22032_20848.
- NAD + (2R)-3-hydroxy-2-methylpropanoate ⇌ H+ + NADH + (2S)-2-methyl-3-oxopropanoate in the cytosol. 3-Hydroxy-2-methylpropanoate:NAD+ oxidoreductase (EC 1.1.1.35), encoded by scaffold00008_20719_19877.

Genes: scaffold00008_22032_20848, scaffold00008_20719_19877